Pathway: Metabolic pathways - Helicobacter pylori BM012S (part 3 of 4)
KEGG pathway hez01100
Organism: Helicobacter pylori BM012S (Prokaryotes > Bacteria > Campylobacterota > Helicobacter)
Genes are placed on KEGG's reference pathway by orthology. The organism may not use every step.

C5 isoprenoid biosynthesis, non-mevalonate pathway (module M00096, partly present)
Step 3: 2-C-Methyl-D-erythritol 4-phosphate <=> 4-(Cytidine 5'-diphospho)-2-C-methyl-D-erythritol. 2-C-Methyl-D-erythritol 4-phosphate + CTP <=> 4-(Cytidine 5'-diphospho)-2-C-methyl-D-erythritol + Diphosphate (R05633, EC 2.7.7.60). Catalysed by 2-C-methyl-D-erythritol 4-phosphate cytidylyltransferase / 2-C-methyl-D-erythritol 2,4-cyclodiphosphate synthase: U064_1228.
Step 4: 4-(Cytidine 5'-diphospho)-2-C-methyl-D-erythritol <=> 2-Phospho-4-(cytidine 5'-diphospho)-2-C-methyl-D-erythritol. 4-(Cytidine 5'-diphospho)-2-C-methyl-D-erythritol + ATP <=> 2-Phospho-4-(cytidine 5'-diphospho)-2-C-methyl-D-erythritol + ADP (R05634, EC 2.7.1.148). Catalysed by 4-diphosphocytidyl-2-C-methyl-D-erythritol kinase: U064_1469.
Step 5: 2-Phospho-4-(cytidine 5'-diphospho)-2-C-methyl-D-erythritol <=> 2-C-Methyl-D-erythritol 2,4-cyclodiphosphate. 2-Phospho-4-(cytidine 5'-diphospho)-2-C-methyl-D-erythritol <=> 2-C-Methyl-D-erythritol 2,4-cyclodiphosphate + CMP (R05637, EC 4.6.1.12). Catalysed by 2-C-methyl-D-erythritol 4-phosphate cytidylyltransferase / 2-C-methyl-D-erythritol 2,4-cyclodiphosphate synthase: U064_1228.
Step 6: 2-C-Methyl-D-erythritol 2,4-cyclodiphosphate <=> 1-Hydroxy-2-methyl-2-butenyl 4-diphosphate. 2-C-Methyl-D-erythritol 2,4-cyclodiphosphate + 2 Reduced ferredoxin <=> 1-Hydroxy-2-methyl-2-butenyl 4-diphosphate + H2O + 2 Oxidized ferredoxin (R08689, EC 1.17.7.1). Catalysed by (E)-4-hydroxy-3-methylbut-2-enyl-diphosphate synthase: U064_0933. Alternatively: 1-Hydroxy-2-methyl-2-butenyl 4-diphosphate + H2O + Oxidized flavodoxin <=> 2-C-Methyl-D-erythritol 2,4-cyclodiphosphate + Reduced flavodoxin (R10859, EC 1.17.7.3). Catalysed by (E)-4-hydroxy-3-methylbut-2-enyl-diphosphate synthase: U064_0933.
Step 7: 1-Hydroxy-2-methyl-2-butenyl 4-diphosphate <=> Isopentenyl diphosphate. 1-Hydroxy-2-methyl-2-butenyl 4-diphosphate + 2 Reduced ferredoxin + 2 H+ <=> Isopentenyl diphosphate + 2 Oxidized ferredoxin + H2O (R05884, EC 1.17.7.4). Catalysed by 4-hydroxy-3-methylbut-2-en-1-yl diphosphate reductase: U064_1371.
Step 8: Isopentenyl diphosphate <=> Dimethylallyl diphosphate. Reaction R01123. No gene is listed for this step.

Valine/isoleucine biosynthesis, pyruvate => valine / 2-oxobutanoate => isoleucine (module M00019, partly present)
Step 1: Pyruvate <=> (S)-2-Acetolactate. Reaction R00226. No gene is listed for this step.
Step 2: (S)-2-Acetolactate <=> 3-Hydroxy-3-methyl-2-oxobutanoic acid (R05071, EC 1.1.1.86). Catalysed by ketol-acid reductoisomerase: U064_0675.
Step 3: 3-Hydroxy-3-methyl-2-oxobutanoic acid => (R)-2,3-Dihydroxy-3-methylbutanoate. (R)-2,3-Dihydroxy-3-methylbutanoate + NADP+ <=> 3-Hydroxy-3-methyl-2-oxobutanoic acid + NADPH + H+ (R04440, EC 1.1.1.86). Catalysed by ketol-acid reductoisomerase: U064_0675.
* Alternative to steps 2-3: (S)-2-Acetolactate => (R)-2,3-Dihydroxy-3-methylbutanoate. (R)-2,3-Dihydroxy-3-methylbutanoate + NADP+ <=> (S)-2-Acetolactate + NADPH + H+ (R04439, EC 1.1.1.86). Catalysed by ketol-acid reductoisomerase: U064_0675.
Step 4: (R)-2,3-Dihydroxy-3-methylbutanoate <=> 3-Methyl-2-oxobutanoic acid. Reaction R04441. No gene is listed for this step.
Step 5: 3-Methyl-2-oxobutanoic acid <=> L-Valine. L-Valine + 2-Oxoglutarate <=> 3-Methyl-2-oxobutanoic acid + L-Glutamate (R01214, EC 2.6.1.42). Catalysed by branched-chain amino acid aminotransferase: U064_1494.
Step 6: New starting compound: 2-Oxobutanoate <=> (S)-2-Aceto-2-hydroxybutanoate. Reaction R08648. No gene is listed for this step.
Step 7: (S)-2-Aceto-2-hydroxybutanoate <=> (R)-3-Hydroxy-3-methyl-2-oxopentanoate (R05069, EC 1.1.1.86). Catalysed by ketol-acid reductoisomerase: U064_0675.
Step 8: (R)-3-Hydroxy-3-methyl-2-oxopentanoate => (R)-2,3-Dihydroxy-3-methylpentanoate. (R)-2,3-Dihydroxy-3-methylpentanoate + NADP+ <=> (R)-3-Hydroxy-3-methyl-2-oxopentanoate + NADPH + H+ (R05068, EC 1.1.1.86). Catalysed by ketol-acid reductoisomerase: U064_0675.
Step 9: (R)-2,3-Dihydroxy-3-methylpentanoate <=> (S)-3-Methyl-2-oxopentanoic acid. Reaction R05070. No gene is listed for this step.
Step 10: (S)-3-Methyl-2-oxopentanoic acid <=> L-Isoleucine. L-Isoleucine + 2-Oxoglutarate <=> (S)-3-Methyl-2-oxopentanoic acid + L-Glutamate (R02199, EC 2.6.1.42). Catalysed by branched-chain amino acid aminotransferase: U064_1494.

De novo pyrimidine biosynthesis, glutamine (+ PRPP) => UMP (module M00051, partly present)
Step 1: L-Glutamine <=> Carbamoyl phosphate. 2 ATP + L-Glutamine + HCO3- + H2O <=> 2 ADP + Orthophosphate + L-Glutamate + Carbamoyl phosphate (R00575, EC 6.3.5.5). Catalysed by carbamoyl-phosphate synthase large subunit: U064_0759; carbamoyl-phosphate synthase small subunit: U064_0110.
Step 2: Carbamoyl phosphate <=> N-Carbamoyl-L-aspartate. Carbamoyl phosphate + L-Aspartate <=> Orthophosphate + N-Carbamoyl-L-aspartate (R01397, EC 2.1.3.2). Catalysed by aspartate carbamoyltransferase catalytic subunit: U064_1293.
Step 3: N-Carbamoyl-L-aspartate <=> (S)-Dihydroorotate. (S)-Dihydroorotate + H2O <=> N-Carbamoyl-L-aspartate (R01993, EC 3.5.2.3). Catalysed by dihydroorotase: U064_0607, U064_0890.
Step 4: (S)-Dihydroorotate <=> Orotate. (S)-Dihydroorotate + Quinone <=> Orotate + Hydroquinone (R01868, EC 1.3.5.2). Catalysed by dihydroorotate dehydrogenase: U064_1220.
Step 5: Orotate + 5-Phospho-alpha-D-ribose 1-diphosphate <=> Orotidine 5'-phosphate. Orotidine 5'-phosphate + Diphosphate <=> Orotate + 5-Phospho-alpha-D-ribose 1-diphosphate (R01870, EC 2.4.2.10). Catalysed by orotate phosphoribosyltransferase: U064_0350.
Step 6: Orotidine 5'-phosphate <=> UMP. Orotidine 5'-phosphate <=> UMP + CO2 (R00965, EC 4.1.1.23). Catalysed by orotidine-5'-phosphate decarboxylase: U064_0005.

NAD biosynthesis, aspartate => quinolinate => NAD (module M00115, partly present)
Step 1: L-Aspartate <=> Iminoaspartate. Reaction R00481 or R07410 or R07407. No gene is listed for this step.
Step 2: Iminoaspartate <=> Quinolinate. Quinolinate + 2 H2O + Orthophosphate <=> Iminoaspartate + Glycerone phosphate (R04292, EC 2.5.1.72). Catalysed by quinolinate synthase: U064_0064.
Step 3: Quinolinate <=> Nicotinate D-ribonucleotide. Nicotinate D-ribonucleotide + Diphosphate + CO2 <=> Quinolinate + 5-Phospho-alpha-D-ribose 1-diphosphate (R03348, EC 2.4.2.19). Catalysed by nicotinate-nucleotide pyrophosphorylase (carboxylating): U064_0063.
Step 4: Nicotinate D-ribonucleotide <=> Deamino-NAD+. ATP + Nicotinate D-ribonucleotide <=> Diphosphate + Deamino-NAD+ (R03005, EC 2.7.7.18). Catalysed by nicotinate-nucleotide adenylyltransferase: U064_0273.
Step 5: Deamino-NAD+ <=> NAD+. ATP + Deamino-NAD+ + Ammonia <=> AMP + Diphosphate + NAD+ (R00189, EC 6.3.1.5). Catalysed by NAD+ synthase: U064_0673.

Pantothenate biosynthesis, valine/L-aspartate => pantothenate (module M00119, partly present)
Step 1: L-Valine <=> 3-Methyl-2-oxobutanoic acid. Reaction R01214 (U064_1494), as in step 5 of module M00019.
Step 2: 3-Methyl-2-oxobutanoic acid <=> 2-Dehydropantoate. 5,10-Methylenetetrahydrofolate + 3-Methyl-2-oxobutanoic acid + H2O <=> Tetrahydrofolate + 2-Dehydropantoate (R01226, EC 2.1.2.11). Catalysed by 3-methyl-2-oxobutanoate hydroxymethyltransferase: U064_1267.
Step 3: 2-Dehydropantoate <=> (R)-Pantoate. Reaction R02472. No gene is listed for this step.
Step 4: New starting compound: L-Aspartate <=> beta-Alanine. L-Aspartate <=> beta-Alanine + CO2 (R00489, EC 4.1.1.11). Catalysed by aspartate 1-decarboxylase: U064_0035.
Step 5: (R)-Pantoate + beta-Alanine <=> Pantothenate. ATP + (R)-Pantoate + beta-Alanine <=> AMP + Diphosphate + Pantothenate (R02473, EC 6.3.2.1). Catalysed by pantoate--beta-alanine ligase: U064_0006.

Tyrosine biosynthesis, chorismate => HPP => tyrosine (module M00025, partly present)
Step 1: Chorismate <=> Prephenate (R01715, EC 5.4.99.5). Catalysed by chorismate mutase: U064_0632.
Step 2: Prephenate <=> 3-(4-Hydroxyphenyl)pyruvate. Prephenate + NAD+ <=> 3-(4-Hydroxyphenyl)pyruvate + CO2 + NADH + H+ (R01728, EC 1.3.1.12). Catalysed by prephenate dehydrogenase: U064_0085, U064_0368.
Step 3: 3-(4-Hydroxyphenyl)pyruvate <=> L-Tyrosine. L-Tyrosine + 2-Oxoglutarate <=> 3-(4-Hydroxyphenyl)pyruvate + L-Glutamate (R00734, EC 2.6.1.1). Catalysed by aspartate aminotransferase: U064_0981.

C1-unit interconversion, prokaryotes (module M00140, partly present)
Step 1: Tetrahydrofolate <=> 5,10-Methylenetetrahydrofolate. 5,10-Methylenetetrahydrofolate + Glycine + H2O <=> Tetrahydrofolate + L-Serine (R00945, EC 2.1.2.1). Catalysed by glycine hydroxymethyltransferase: U064_0526.
Step 2: 5,10-Methylenetetrahydrofolate <=> 5,10-Methenyltetrahydrofolate. 5,10-Methylenetetrahydrofolate + NADP+ <=> 5,10-Methenyltetrahydrofolate + NADPH (R01220, EC 1.5.1.5). Catalysed by methylenetetrahydrofolate dehydrogenase (NADP+) / methenyltetrahydrofolate cyclohydrolase: U064_0886.
Step 3: 5,10-Methenyltetrahydrofolate <=> 10-Formyltetrahydrofolate. 5,10-Methenyltetrahydrofolate + H2O <=> 10-Formyltetrahydrofolate + H+ (R01655, EC 3.5.4.9). Catalysed by methylenetetrahydrofolate dehydrogenase (NADP+) / methenyltetrahydrofolate cyclohydrolase: U064_0886.
Step 4: 10-Formyltetrahydrofolate <=> Tetrahydrofolate. Reaction R00943. No gene is listed for this step.

GDP-D-Rha4N biosynthesis, Fru-6P => GDP-D-Rha4N (module M01006, partly present)
Step 1: D-Fructose 6-phosphate <=> D-Mannose 6-phosphate. Reaction R00772. No gene is listed for this step.
Step 2: D-Mannose 6-phosphate <=> D-Mannose 1-phosphate (R01818, EC 5.4.2.8). Catalysed by phosphomannomutase / phosphoglucomutase: U064_0332.
Step 3: D-Mannose 1-phosphate <=> GDP-mannose. GTP + D-Mannose 1-phosphate <=> Diphosphate + GDP-mannose (R00885, EC 2.7.7.13). Catalysed by mannose-1-phosphate guanylyltransferase: U064_0043.
Step 4: GDP-mannose <=> GDP-4-dehydro-6-deoxy-D-mannose. Reaction R00888 (U064_0044), as in step 1 of module M01016.
Step 5: GDP-4-dehydro-6-deoxy-D-mannose <=> GDP-4-amino-4,6-dideoxy-alpha-D-mannose. Reaction R10460. No gene is listed for this step.

Serine biosynthesis, glycerate-3P => serine (module M00020, partly present)
Step 1: 3-Phospho-D-glycerate <=> 3-Phosphonooxypyruvate. 3-Phospho-D-glycerate + NAD+ <=> 3-Phosphonooxypyruvate + NADH + H+ (R01513, EC 1.1.1.95). Catalysed by D-3-phosphoglycerate dehydrogenase / 2-oxoglutarate reductase: U064_1374.
Step 2: 3-Phosphonooxypyruvate <=> O-Phospho-L-serine. Reaction R04173. No gene is listed for this step.
Step 3: O-Phospho-L-serine <=> L-Serine. O-Phospho-L-serine + H2O <=> L-Serine + Orthophosphate (R00582, EC 3.1.3.3). Catalysed by phosphoserine phosphatase: U064_0960.

C10-C20 isoprenoid biosynthesis, bacteria (module M00364, partly present)
Step 1: Dimethylallyl diphosphate + Isopentenyl diphosphate <=> Geranyl diphosphate. Dimethylallyl diphosphate + Isopentenyl diphosphate <=> Diphosphate + Geranyl diphosphate (R01658, EC 2.5.1.1). Catalysed by farnesyl diphosphate synthase: U064_0749.
Step 2: Geranyl diphosphate + Isopentenyl diphosphate <=> trans,trans-Farnesyl diphosphate. Geranyl diphosphate + Isopentenyl diphosphate <=> Diphosphate + trans,trans-Farnesyl diphosphate (R02003, EC 2.5.1.10). Catalysed by farnesyl diphosphate synthase: U064_0749.
Step 3: trans,trans-Farnesyl diphosphate + Isopentenyl diphosphate <=> Geranylgeranyl diphosphate. Reaction R02061. No gene is listed for this step.

Methionine degradation (module M00035, partly present)
Step 1: L-Methionine <=> S-Adenosyl-L-methionine. Orthophosphate + Diphosphate + S-Adenosyl-L-methionine <=> ATP + L-Methionine + H2O (R00177, EC 2.5.1.6). Catalysed by S-adenosylmethionine synthetase: U064_0538.
Step 2: S-Adenosyl-L-methionine <=> S-Adenosyl-L-homocysteine. S-Adenosyl-L-methionine + DNA cytosine <=> S-Adenosyl-L-homocysteine + 5-Methylcytosine in DNA (R04858, EC 2.1.1.37). Catalysed by DNA (cytosine-5)-methyltransferase 1: U064_0051, U064_0370, U064_1193, U064_1442.
Step 3: S-Adenosyl-L-homocysteine <=> L-Homocysteine. Reaction R00192. No gene is listed for this step.
Step 4: L-Serine + L-Homocysteine <=> L-Cystathionine. Reaction R01290. No gene is listed for this step.

Polyamine biosynthesis, arginine => agmatine => putrescine => spermidine (module M00133, partly present)
Step 1: L-Arginine <=> Agmatine. L-Arginine <=> Agmatine + CO2 (R00566, EC 4.1.1.19). Catalysed by arginine decarboxylase: U064_1349.
Step 2: Agmatine <=> Putrescine. Reaction R01157. No gene is listed for this step.
Step 3: New starting compound: S-Adenosyl-L-methionine <=> S-Adenosylmethioninamine. Reaction R00178. No gene is listed for this step.
Step 4: S-Adenosylmethioninamine + Putrescine <=> Spermidine. S-Adenosylmethioninamine + Putrescine <=> 5'-Methylthioadenosine + Spermidine (R01920, EC 2.5.1.16). Catalysed by spermidine synthase: U064_1140.

Guanine ribonucleotide degradation, GMP => Urate (module M00959, partly present)
Step 1: GMP <=> Guanosine. GMP + H2O <=> Guanosine + Orthophosphate (R01227, EC 3.1.3.5). Catalysed by 5'/3'-nucleotidase: U064_0748.
Step 2: Guanosine <=> Guanine. Guanosine + Orthophosphate <=> Guanine + alpha-D-Ribose 1-phosphate (R02147, EC 2.4.2.1). Catalysed by purine-nucleoside phosphorylase: U064_0174.
Step 3: Guanine <=> Xanthine. Reaction R01676. No gene is listed for this step.
Step 4: Xanthine <=> Urate. Reaction R02103 or R02107. No gene is listed for this step.

GDP-DDmanHep biosynthesis, sedoheptulose-7P => GDP-DDmanHep (module M01028, partly present)
Step 1: Sedoheptulose 7-phosphate <=> D-glycero-alpha-D-manno-Heptose 7-phosphate (R09769, EC 5.3.1.28). Catalysed by D-sedoheptulose 7-phosphate isomerase: U064_1164.
Step 2: D-glycero-alpha-D-manno-Heptose 7-phosphate <=> D-glycero-alpha-D-manno-Heptose 1,7-bisphosphate. Reaction R09770. No gene is listed for this step.
Step 3: D-glycero-alpha-D-manno-Heptose 1,7-bisphosphate <=> D-glycero-alpha-D-manno-Heptose 1-phosphate. D-glycero-alpha-D-manno-Heptose 1,7-bisphosphate + H2O <=> D-glycero-alpha-D-manno-Heptose 1-phosphate + Orthophosphate (R09771, EC 3.1.3.83). Catalysed by D-glycero-D-manno-heptose 1,7-bisphosphate phosphatase: U064_1167.
Step 4: D-glycero-alpha-D-manno-Heptose 1-phosphate <=> GDP-D-glycero-alpha-D-manno-heptose. Reaction R09772. No gene is listed for this step.

Further reactions
* 3-Oxohexanoyl-CoA <=> Butanoyl-CoA + Acetyl-CoA. Acetyl-CoA + Butanoyl-CoA <=> CoA + 3-Oxohexanoyl-CoA (R01177, EC 2.3.1.9). Catalysed by acetyl-CoA C-acetyltransferase: U064_0998.
* Acetoacetyl-CoA <=> Acetyl-CoA. 2 Acetyl-CoA <=> CoA + Acetoacetyl-CoA (R00238, EC 2.3.1.9). Catalysed by acetyl-CoA C-acetyltransferase: U064_0998.
* 3-Oxopropanoate <=> 3-Hydroxypropanoate. 3-Hydroxypropanoate + NADP+ <=> 3-Oxopropanoate + NADPH + H+ (R09289, EC 1.1.1.-). Catalysed by 3-hydroxy acid dehydrogenase / malonic semialdehyde reductase: U064_1418.
* 2-Hydroxymuconate <=> gamma-Oxalocrotonate (R03966, EC 5.3.2.6). Catalysed by 4-oxalocrotonate tautomerase: U064_0754.
* 2-Hydroxy-5-methyl-cis,cis-muconate <=> 2-Oxo-5-methyl-cis-muconate (R05389, EC 5.3.2.6). Catalysed by 4-oxalocrotonate tautomerase: U064_0754.
* 2-Oxoglutarate <=> L-Glutamate. L-Glutamate + NADP+ + H2O <=> 2-Oxoglutarate + Ammonia + NADPH + H+ (R00248, EC 1.4.1.4). Catalysed by glutamate dehydrogenase (NADP+): U064_1391.
* 5'-Methylthioadenosine <=> 5-Methylthio-D-ribose. 5'-Methylthioadenosine + H2O <=> Adenine + 5-Methylthio-D-ribose (R01401, EC 3.2.2.9). Catalysed by adenosylhomocysteine/aminodeoxyfutalosine nucleosidase: U064_0433.
* 5-Phosphoribosylamine <=> 5'-Phosphoribosylglycinamide. ATP + 5-Phosphoribosylamine + Glycine <=> ADP + Orthophosphate + 5'-Phosphoribosylglycinamide (R04144, EC 6.3.4.13). Catalysed by phosphoribosylamine---glycine ligase: U064_0128.
* 1-(5'-Phosphoribosyl)-5-amino-4-(N-succinocarboxamide)-imidazole <=> 1-(5'-Phosphoribosyl)-5-amino-4-imidazolecarboxamide. 1-(5'-Phosphoribosyl)-5-amino-4-(N-succinocarboxamide)-imidazole <=> Fumarate + 1-(5'-Phosphoribosyl)-5-amino-4-imidazolecarboxamide (R04559, EC 4.3.2.2). Catalysed by adenylosuccinate lyase: U064_1433.
* trans-Anhydromevalonate 5-phosphate <=> Isopentenyl phosphate. trans-Anhydromevalonate 5-phosphate <=> Isopentenyl phosphate + CO2 (R12895, EC 4.1.1.126). Catalysed by flavin prenyltransferase: U064_1502.
* Glycolate + Oxygen <=> Glyoxylate + Hydrogen peroxide (R00475, EC 1.1.3.15). Catalysed by glycolate dehydrogenase FAD-linked subunit: U064_0819.
* D-Ribulose 1-phosphate <=> Glycerone phosphate. D-Ribulose 1-phosphate <=> Glycerone phosphate + Glycolaldehyde (R12696, EC 4.1.2.17). Catalysed by L-fuculose-phosphate aldolase: U064_0456.
* 4-Amino-5-hydroxymethyl-2-methylpyrimidine diphosphate + 2-(2-Carboxy-4-methylthiazol-5-yl)ethyl phosphate <=> Thiamin monophosphate. 4-Amino-5-hydroxymethyl-2-methylpyrimidine diphosphate + 2-(2-Carboxy-4-methylthiazol-5-yl)ethyl phosphate <=> Thiamin monophosphate + Diphosphate + CO2 (R10712, EC 2.5.1.3). Catalysed by thiamine-phosphate pyrophosphorylase: U064_1151.
* Demethylmenaquinol <=> Menaquinol. Demethylmenaquinol + S-Adenosyl-L-methionine <=> Menaquinol + S-Adenosyl-L-homocysteine (R09736, EC 2.1.1.163). Catalysed by demethylmenaquinone methyltransferase / 2-methoxy-6-polyprenyl-1,4-benzoquinol methylase: U064_1509.
* 4-Hydroxybenzoate + all-trans-Polyprenyl diphosphate <=> 4-Hydroxy-3-polyprenylbenzoate. all-trans-Polyprenyl diphosphate + 4-Hydroxybenzoate <=> 4-Hydroxy-3-polyprenylbenzoate + Diphosphate (R05000, EC 2.5.1.39). Catalysed by 4-hydroxybenzoate polyprenyltransferase: U064_0068.
* 4-Hydroxy-3-polyprenylbenzoate <=> 2-Polyprenylphenol. 2-Polyprenylphenol + CO2 <=> 4-Hydroxy-3-polyprenylbenzoate (R04985, EC 4.1.1.98). Catalysed by 4-hydroxy-3-polyprenylbenzoate decarboxylase: U064_1375; flavin prenyltransferase: U064_1502.
* 2-Methoxy-6-all-trans-polyprenyl-1,4-benzoquinol <=> 5-Methoxy-2-methyl-3-(all-trans-polyprenyl)benzene-1,4-diol. S-Adenosyl-L-methionine + 2-Methoxy-6-all-trans-polyprenyl-1,4-benzoquinol <=> S-Adenosyl-L-homocysteine + 5-Methoxy-2-methyl-3-(all-trans-polyprenyl)benzene-1,4-diol (R09737, EC 2.1.1.201). Catalysed by demethylmenaquinone methyltransferase / 2-methoxy-6-polyprenyl-1,4-benzoquinol methylase: U064_1509.
* L-Cystathionine <=> L-Homocysteine. L-Cystathionine + H2O <=> L-Homocysteine + Ammonia + Pyruvate (R01286, EC 4.4.1.13). Catalysed by cysteine-S-conjugate beta-lyase: U064_0450.
* Coproporphyrin III <=> Fe-coproporphyrin III. Fe-coproporphyrin III + 2 H+ <=> Coproporphyrin III + Fe2+ (R11329, EC 4.99.1.9). Catalysed by protoporphyrin/coproporphyrin ferrochelatase: U064_1395.
* (Z)-But-2-ene-1,2,3-tricarboxylate <=> (2S,3R)-3-Hydroxybutane-1,2,3-tricarboxylate. (2S,3R)-3-Hydroxybutane-1,2,3-tricarboxylate <=> (Z)-But-2-ene-1,2,3-tricarboxylate + H2O (R04425, EC 4.2.1.99). Catalysed by aconitate hydratase 2 / 2-methylisocitrate dehydratase: U064_1088.
* L-Leucine <=> 4-Methyl-2-oxopentanoate. L-Leucine + 2-Oxoglutarate <=> 4-Methyl-2-oxopentanoate + L-Glutamate (R01090, EC 2.6.1.42). Catalysed by branched-chain amino acid aminotransferase: U064_1494.
* Oxaloacetate <=> L-Aspartate. L-Aspartate + 2-Oxoglutarate <=> Oxaloacetate + L-Glutamate (R00355, EC 2.6.1.1). Catalysed by aspartate aminotransferase: U064_0981.
* Anthraniloyl-CoA <=> 2-Methylquinolin-4-ol. Anthraniloyl-CoA + 2 Malonyl-CoA <=> 2-Methylquinolin-4-ol + 3 CO2 + 3 CoA (R12049, EC 2.3.1.-). Catalysed by acyl carrier protein: U064_0870.
* Indoleglycerol phosphate <=> Indole. Indoleglycerol phosphate <=> Indole + D-Glyceraldehyde 3-phosphate (R02340, EC 4.2.1.20). Catalysed by tryptophan synthase alpha chain: U064_0330; tryptophan synthase beta chain: U064_0329.
* Acetate <=> Acetyl-CoA. ATP + Acetate + CoA <=> AMP + Diphosphate + Acetyl-CoA (R00235, EC 6.2.1.1). Catalysed by acetyl-CoA synthetase: U064_1254.
* O-Phospho-4-hydroxy-L-threonine <=> 2-Amino-3-oxo-4-phosphonooxybutyrate. O-Phospho-4-hydroxy-L-threonine + NAD+ <=> 2-Amino-3-oxo-4-phosphonooxybutyrate + NADH + H+ (R05681, EC 1.1.1.262). Catalysed by 4-hydroxythreonine-4-phosphate dehydrogenase: U064_1626.
* 2-Amino-3-oxo-4-phosphonooxybutyrate <=> 3-Amino-2-oxopropyl phosphate. 2-Amino-3-oxo-4-phosphonooxybutyrate <=> 3-Amino-2-oxopropyl phosphate + CO2 (R07406, EC 1.1.1.262). Catalysed by 4-hydroxythreonine-4-phosphate dehydrogenase: U064_1626.
* 3-Amino-2-oxopropyl phosphate <=> Pyridoxine phosphate. 3-Amino-2-oxopropyl phosphate + 1-Deoxy-D-xylulose 5-phosphate <=> Pyridoxine phosphate + Orthophosphate + 2 H2O (R05838, EC 2.6.99.2). Catalysed by pyridoxine 5-phosphate synthase: U064_1625.
* IMP <=> Inosine. IMP + H2O <=> Inosine + Orthophosphate (R01126, EC 3.1.3.5). Catalysed by 5'/3'-nucleotidase: U064_0748.
* AMP <=> Adenosine. AMP + H2O <=> Adenosine + Orthophosphate (R00183, EC 3.1.3.5). Catalysed by 5'/3'-nucleotidase: U064_0748.
* Inosine <=> Hypoxanthine. Inosine + Orthophosphate <=> Hypoxanthine + alpha-D-Ribose 1-phosphate (R01863, EC 2.4.2.1). Catalysed by purine-nucleoside phosphorylase: U064_0174.
* Thiamine <=> Thiamin diphosphate. ATP + Thiamine <=> AMP + Thiamin diphosphate (R00619, EC 2.7.6.2). Catalysed by thiamine pyrophosphokinase: U064_0318.
* S-Adenosyl-L-homocysteine <=> S-Ribosyl-L-homocysteine. S-Adenosyl-L-homocysteine + H2O <=> S-Ribosyl-L-homocysteine + Adenine (R00194, EC 3.2.2.9). Catalysed by adenosylhomocysteine/aminodeoxyfutalosine nucleosidase: U064_0433.
* S-Ribosyl-L-homocysteine <=> L-Homocysteine. S-Ribosyl-L-homocysteine <=> (S)-4,5-Dihydroxypentane-2,3-dione + L-Homocysteine (R01291, EC 4.4.1.21). Catalysed by S-ribosylhomocysteine lyase: U064_0449.
* 7,8-Dihydroneopterin 3'-triphosphate <=> 6-Pyruvoyltetrahydropterin. 7,8-Dihydroneopterin 3'-triphosphate <=> 6-Pyruvoyltetrahydropterin + Triphosphate (R04286, EC 4.2.3.12). Catalysed by 6-pyruvoyltetrahydropterin/6-carboxytetrahydropterin synthase: U064_0746.
* 6-Amino-6-deoxyfutalosine <=> Futalosine. 6-Amino-6-deoxyfutalosine + H2O <=> Futalosine + Ammonia (R10695, EC 3.5.4.40). Catalysed by aminodeoxyfutalosine deaminase: U064_0608.
* Ammonia <=> L-Glutamine. ATP + L-Glutamate + Ammonia <=> ADP + Orthophosphate + L-Glutamine (R00253, EC 6.3.1.2). Catalysed by glutamine synthetase: U064_0823.
* L-Arginine <=> L-Ornithine + Urea. L-Arginine + H2O <=> L-Ornithine + Urea (R00551, EC 3.5.3.1). Catalysed by arginase: U064_1561.
* L-Serine <=> Pyruvate. L-Serine <=> Pyruvate + Ammonia (R00220, EC 4.3.1.17). Catalysed by L-serine dehydratase: U064_0472.
* 8-Amino-7-(carboxyamino)nonanoate <=> Dethiobiotin. 8-Amino-7-(carboxyamino)nonanoate + ATP <=> Dethiobiotin + ADP + Orthophosphate (R12934, EC 6.3.3.3). Catalysed by dethiobiotin synthetase: U064_0030.
* UDP-N-acetyl-2-amino-2-deoxy-D-glucuronate <=> UDP-2-acetamido-2-deoxy-alpha-D-ribo-hex-3-uluronate. UDP-N-acetyl-2-amino-2-deoxy-D-glucuronate + NAD+ <=> UDP-2-acetamido-2-deoxy-alpha-D-ribo-hex-3-uluronate + NADH + H+ (R10140, EC 1.1.1.335). Catalysed by UDP-N-acetyl-2-amino-2-deoxyglucuronate dehydrogenase: U064_0987.
* (S)-1-Pyrroline-5-carboxylate <=> L-Proline. L-Proline + NADP+ <=> (S)-1-Pyrroline-5-carboxylate + NADPH + H+ (R01251, EC 1.5.1.2). Catalysed by pyrroline-5-carboxylate reductase: U064_0194.
* UDP-alpha-D-galactose <=> UDP-glucose. UDP-glucose <=> UDP-alpha-D-galactose (R00291, EC 5.1.3.2). Catalysed by UDP-glucose 4-epimerase: U064_1414.
* 1-Acyl-sn-glycerol 3-phosphate <=> Phosphatidate. Phosphatidate + CoA <=> 1-Acyl-sn-glycerol 3-phosphate + Acyl-CoA (R02241, EC 2.3.1.51). Catalysed by 1-acyl-sn-glycerol-3-phosphate acyltransferase: U064_0261.
* (S)-1-Pyrroline-5-carboxylate <=> L-Proline. L-Proline + NAD+ <=> (S)-1-Pyrroline-5-carboxylate + NADH + H+ (R01248, EC 1.5.1.2). Catalysed by pyrroline-5-carboxylate reductase: U064_0194.
* Phenylpyruvate <=> L-Phenylalanine. L-Phenylalanine + 2-Oxoglutarate <=> Phenylpyruvate + L-Glutamate (R00694, EC 2.6.1.1). Catalysed by aspartate aminotransferase: U064_0981.
* D-Glucose 1-phosphate <=> D-Glucose 6-phosphate (R08639, EC 5.4.2.2). Catalysed by phosphomannomutase / phosphoglucomutase: U064_0332.
* Ubiquinone + NADH + H+ => Ubiquinol + NAD+. Ubiquinone + NADH + H+ + 4 H+ <=> Ubiquinol + NAD+ + 4 H+ (R11945, EC 7.1.1.2). Catalysed by NADH-quinone oxidoreductase subunit A: U064_0347; NADH-quinone oxidoreductase subunit B: U064_0346; NADH-quinone oxidoreductase subunit C: U064_0345; NADH-quinone oxidoreductase subunit D: U064_0344; NADH-quinone oxidoreductase subunit E: U064_0343; NADH-quinone oxidoreductase subunit F: U064_0342; NADH-quinone oxidoreductase subunit G: U064_0341; NADH-quinone oxidoreductase subunit H: U064_0340; NADH-quinone oxidoreductase subunit I: U064_0339; NADH-quinone oxidoreductase subunit J: U064_0338; NADH-quinone oxidoreductase subunit K: U064_0337; NADH-quinone oxidoreductase subunit L: U064_0336; NADH-quinone oxidoreductase subunit M: U064_0335; NADH-quinone oxidoreductase subunit N: U064_0334.
* D-Ribose 5-phosphate <=> 5-Phospho-alpha-D-ribose 1-diphosphate. ATP + D-Ribose 5-phosphate <=> AMP + 5-Phospho-alpha-D-ribose 1-diphosphate (R01049, EC 2.7.6.1). Catalysed by ribose-phosphate pyrophosphokinase: U064_1050.
* Malonyl-[acyl-carrier protein] + Hexadecanoyl-[acp] <=> 3-Oxostearoyl-[acp]. Hexadecanoyl-[acp] + Malonyl-[acyl-carrier protein] <=> 3-Oxostearoyl-[acp] + Acyl-carrier protein + CO2 (R07762, EC 2.3.1.179). Catalysed by 3-oxoacyl-[acyl-carrier-protein] synthase II: U064_0869.
* 3-Oxostearoyl-[acp] <=> (3R)-3-Hydroxyoctadecanoyl-[acyl-carrier protein]. 3-Oxostearoyl-[acp] + NADPH + H+ <=> (3R)-3-Hydroxyoctadecanoyl-[acyl-carrier protein] + NADP+ (R07763, EC 1.1.1.100). Catalysed by 3-oxoacyl-[acyl-carrier protein] reductase: U064_0871.
* (3R)-3-Hydroxyoctadecanoyl-[acyl-carrier protein] <=> (2E)-Octadecenoyl-[acp]. (3R)-3-Hydroxyoctadecanoyl-[acyl-carrier protein] <=> (2E)-Octadecenoyl-[acp] + H2O (R07764, EC 2.3.1.-, 4.2.1.-). Catalysed by 3-hydroxyacyl-[acyl-carrier-protein] dehydratase: U064_0081.
* (2E)-Octadecenoyl-[acp] <=> Octadecanoyl-[acyl-carrier protein]. (2E)-Octadecenoyl-[acp] + NADH + H+ <=> Octadecanoyl-[acyl-carrier protein] + NAD+ (R07765, EC 1.3.1.9). Catalysed by enoyl-[acyl-carrier protein] reductase I: U064_0536.
* CoA <=> Acyl-carrier protein. CoA + Apo-[acyl-carrier protein] <=> Adenosine 3',5'-bisphosphate + Acyl-carrier protein (R01625, EC 2.7.8.7). Catalysed by holo-[acyl-carrier protein] synthase: U064_1116.
* Acetoacetyl-CoA <=> Acetoacetate. Succinyl-CoA + Acetoacetate <=> Succinate + Acetoacetyl-CoA (R00410, EC 2.8.3.5). Catalysed by 3-oxoacid CoA-transferase subunit A: U064_0999; 3-oxoacid CoA-transferase subunit B: U064_1000.
* Propanoyl-CoA <=> Propanoyl phosphate. Propanoyl-CoA + Orthophosphate <=> Propanoyl phosphate + CoA (R00921, EC 2.3.1.8). Catalysed by phosphate acetyltransferase: U064_0773; phosphate acetyltransferase: U064_0772.
* Fumarate <=> L-Aspartate. L-Aspartate <=> Fumarate + Ammonia (R00490, EC 4.3.1.1). Catalysed by aspartate ammonia-lyase: U064_0957.
* L-Glutamate <=> L-Glutamine. L-Glutamine + H2O <=> L-Glutamate + Ammonia (R00256, EC 6.3.5.5). Catalysed by carbamoyl-phosphate synthase large subunit: U064_0759; carbamoyl-phosphate synthase small subunit: U064_0110.
* 2-Oxoglutaramate <=> 2-Oxoglutarate. 2-Oxoglutaramate + H2O <=> 2-Oxoglutarate + Ammonia (R00269, EC 3.5.1.3). Catalysed by omega-amidase: U064_0650.
* L-Glutamate <=> D-Glutamate (R00260, EC 5.1.1.3). Catalysed by glutamate racemase: U064_0860.
* L-Glutamate <=> (S)-1-Pyrroline-5-carboxylate. (S)-1-Pyrroline-5-carboxylate + NAD+ + 2 H2O <=> L-Glutamate + NADH + H+ (R00707, EC 1.2.1.88). Catalysed by RHH-type transcriptional regulator, proline utilization regulon repressor / proline dehydrogenase / delta 1-pyrroline-5-carboxylate dehydrogenase: U064_0397.
* (4R)-4-Hydroxy-2-oxoglutarate <=> L-erythro-4-Hydroxyglutamate. L-erythro-4-Hydroxyglutamate + 2-Oxoglutarate <=> (4R)-4-Hydroxy-2-oxoglutarate + L-Glutamate (R05052, EC 2.6.1.1). Catalysed by aspartate aminotransferase: U064_0981.
* L-erythro-4-Hydroxyglutamate <=> L-1-Pyrroline-3-hydroxy-5-carboxylate. L-1-Pyrroline-3-hydroxy-5-carboxylate + NAD+ + 2 H2O <=> L-erythro-4-Hydroxyglutamate + NADH + H+ (R04444, EC 1.2.1.88). Catalysed by RHH-type transcriptional regulator, proline utilization regulon repressor / proline dehydrogenase / delta 1-pyrroline-5-carboxylate dehydrogenase: U064_0397.
* L-erythro-4-Hydroxyglutamate <=> L-1-Pyrroline-3-hydroxy-5-carboxylate. L-1-Pyrroline-3-hydroxy-5-carboxylate + NADP+ + 2 H2O <=> L-erythro-4-Hydroxyglutamate + NADPH + H+ (R04445, EC 1.2.1.88). Catalysed by RHH-type transcriptional regulator, proline utilization regulon repressor / proline dehydrogenase / delta 1-pyrroline-5-carboxylate dehydrogenase: U064_0397.
* L-erythro-4-Hydroxyglutamate <=> L-4-Hydroxyglutamate semialdehyde. L-erythro-4-Hydroxyglutamate + NADH + H+ <=> L-4-Hydroxyglutamate semialdehyde + NAD+ + H2O (R05051, EC 1.2.1.88). Catalysed by RHH-type transcriptional regulator, proline utilization regulon repressor / proline dehydrogenase / delta 1-pyrroline-5-carboxylate dehydrogenase: U064_0397.
* Glyoxylate <=> Glycolate. Glycolate + Acceptor <=> Glyoxylate + Reduced acceptor (R00476, EC 1.1.99.14). Catalysed by glycolate dehydrogenase FAD-linked subunit: U064_0819.
* Acetate <=> Acetyl adenylate. ATP + Acetate <=> Diphosphate + Acetyl adenylate (R00316, EC 6.2.1.1). Catalysed by acetyl-CoA synthetase: U064_1254.
* Acetyl adenylate <=> Acetyl-CoA. Acetyl adenylate + CoA <=> AMP + Acetyl-CoA (R00236, EC 6.2.1.1). Catalysed by acetyl-CoA synthetase: U064_1254.
* Pyruvate <=> (R)-Lactate. (R)-Lactate + Acceptor <=> Pyruvate + Reduced acceptor (R00297, EC 1.1.99.6). Catalysed by D-lactate dehydrogenase: U064_0125.
* Pyruvate <=> L-Cysteine. L-Cysteine + H2O <=> Hydrogen sulfide + Pyruvate + Ammonia (R00782, EC 4.4.1.13). Catalysed by cysteine-S-conjugate beta-lyase: U064_0450.
* L-Cystine <=> Thiocysteine. L-Cystine + H2O <=> Pyruvate + Ammonia + Thiocysteine (R02408, EC 4.4.1.13). Catalysed by cysteine-S-conjugate beta-lyase: U064_0450.
* L-Cysteate <=> 3-Sulfopyruvate. L-Cysteate + 2-Oxoglutarate <=> 3-Sulfopyruvate + L-Glutamate (R02433, EC 2.6.1.1). Catalysed by aspartate aminotransferase: U064_0981.
* D-Alanine <=> D-Alanyl-D-alanine. ATP + 2 D-Alanine <=> ADP + Orthophosphate + D-Alanyl-D-alanine (R01150, EC 6.3.2.4). Catalysed by D-alanine-D-alanine ligase: U064_1046.
* 3-Sulfinylpyruvate <=> 3-Sulfino-L-alanine. 3-Sulfino-L-alanine + 2-Oxoglutarate <=> 3-Sulfinylpyruvate + L-Glutamate (R02619, EC 2.6.1.1). Catalysed by aspartate aminotransferase: U064_0981.
* L-Cysteine + [Enzyme]-cysteine <=> [Enzyme]-S-sulfanylcysteine. [Enzyme]-cysteine + L-Cysteine <=> [Enzyme]-S-sulfanylcysteine + L-Alanine (R07460, EC 2.8.1.7). Catalysed by cysteine desulfurase: U064_0563.
* Mercaptopyruvate <=> L-Cysteine. L-Cysteine + 2-Oxoglutarate <=> Mercaptopyruvate + Glutamate (R00896, EC 2.6.1.1). Catalysed by aspartate aminotransferase: U064_0981.
* (S)-3-Hydroxyisobutyrate <=> (S)-Methylmalonate semialdehyde. (S)-3-Hydroxyisobutyrate + NAD+ <=> (S)-Methylmalonate semialdehyde + NADH + H+ (R05066, EC 1.1.1.31). Catalysed by 3-hydroxyisobutyrate dehydrogenase: U064_0949.
* (9Z,12Z,15Z)-Octadecatrienoic acid <=> Phosphatidylcholine. Phosphatidylcholine + H2O <=> 1-Acyl-sn-glycero-3-phosphocholine + (9Z,12Z,15Z)-Octadecatrienoic acid (R07859, EC 3.1.1.4). Catalysed by phospholipase A1/A2: U064_0810.
* (9Z,12Z,15Z)-Octadecatrienoic acid <=> Phosphatidylcholine. Phosphatidylcholine + H2O <=> 2-Acyl-sn-glycero-3-phosphocholine + (9Z,12Z,15Z)-Octadecatrienoic acid (R07860, EC 3.1.1.32). Catalysed by phospholipase A1/A2: U064_0810.
* D-Phenylalanine <=> Phenylpyruvate. D-Phenylalanine + H2O + Quinone <=> Phenylpyruvate + Ammonia + Hydroquinone (R01374, EC 1.4.5.1). Catalysed by D-amino-acid dehydrogenase: U064_0735.
* 2-Phenylacetamide <=> Phenylacetic acid. 2-Phenylacetamide + H2O <=> Phenylacetic acid + Ammonia (R02540, EC 3.5.1.4). Catalysed by amidase: U064_0635.
* GTP <=> Guanosine 3'-diphosphate 5'-triphosphate. ATP + GTP <=> AMP + Guanosine 3'-diphosphate 5'-triphosphate (R00429, EC 2.7.6.5). Catalysed by GTP diphosphokinase / guanosine-3',5'-bis(diphosphate) 3'-diphosphatase: U064_1084.
* Guanosine 3'-diphosphate 5'-triphosphate <=> Guanosine 3',5'-bis(diphosphate). Guanosine 3'-diphosphate 5'-triphosphate + H2O <=> Guanosine 3',5'-bis(diphosphate) + Orthophosphate (R03409, EC 3.6.1.11, 3.6.1.40). Catalysed by exopolyphosphatase / guanosine-5'-triphosphate,3'-diphosphate pyrophosphatase: U064_0619.
* Guanosine 3',5'-bis(diphosphate) <=> GDP. Guanosine 3',5'-bis(diphosphate) + H2O <=> GDP + Diphosphate (R00336, EC 3.1.7.2). Catalysed by GTP diphosphokinase / guanosine-3',5'-bis(diphosphate) 3'-diphosphatase: U064_1084.
* 3',5'-Cyclic GMP <=> GMP. 3',5'-Cyclic GMP + H2O <=> GMP (R01234, EC 3.1.4.17). Catalysed by 3',5'-cyclic-nucleotide phosphodiesterase: U064_1251.
* Guanine <=> GMP. GMP + Diphosphate <=> Guanine + 5-Phospho-alpha-D-ribose 1-diphosphate (R01229, EC 2.4.2.22). Catalysed by xanthine phosphoribosyltransferase: U064_1043.
* Xanthine <=> Xanthosine 5'-phosphate. Xanthosine 5'-phosphate + Diphosphate <=> Xanthine + 5-Phospho-alpha-D-ribose 1-diphosphate (R02142, EC 2.4.2.22). Catalysed by xanthine phosphoribosyltransferase: U064_1043.
* Xanthosine 5'-phosphate <=> Xanthosine. Xanthosine 5'-phosphate + H2O <=> Xanthosine + Orthophosphate (R02719, EC 3.1.3.5). Catalysed by 5'/3'-nucleotidase: U064_0748.
* Xanthosine <=> Xanthine. Xanthosine + Orthophosphate <=> Xanthine + alpha-D-Ribose 1-phosphate (R02297, EC 2.4.2.1). Catalysed by purine-nucleoside phosphorylase: U064_0174.
